Tryptophan metabolism in Lacticaseibacillus rhamnosus
Subsystem of 47715.1833 (emmamglass/ProbioticsAndWomensHealth), a genome-scale metabolic model of Lacticaseibacillus rhamnosus. It holds 8 reactions and 8 genes.
The model file names no subsystems; reactions are grouped by the subsystem or pathway that their identifiers have in BiGG, VMH, KEGG or MetaCyc, so a group may be only a fragment of its pathway.
The model names genes by KEGG entries, such as htq:FRZ44_18740. These are probably homologs, not this organism's own genes.

reaction | equation | compartment | EC | gene rule | PMID
rxn03362_c: Aryl-formylamine amidohydrolase | 5-Hydroxy-N-formylkynurenine + H2O <=> 5-Hydroxykynurenine + Formate + H+ | cytosol | 3.5.1.9 | htq:FRZ44_18740 or sphl:LPB140_11355 | -
rxn34212_c: Arylformamidase | N-Formylkynurenine + H2O <=> Formate + L-Kynurenine + H+ | cytosol | 3.5.1.9 | htq:FRZ44_18740 or sphl:LPB140_11355 | -
rxn00729_c: N-Formylanthranilate amidohydrolase | Formylanthranilate + H2O <=> Anthranilate + Formate + H+ | cytosol | 3.5.1.9 | htq:FRZ44_18740 or sphl:LPB140_11355 | -
rxn00728_c: L-Kynurenine hydrolase | L-Kynurenine + H2O => L-Alanine + H+ + Anthranilate | cytosol | 3.7.1.3 | - | -
rxn38702_c: Indole Acetamide Hydrolase | Indole-3-acetamide + H2O => Indoleacetate + NH3 | cytosol | 3.5.1.4 | vei:Veis_0353 or lagg:B0E33_10030 or lro:LOCK900_2254 | -
rxn03003_c: 2-Amino-3-carboxymuconate semialdehyde carboxy-lyase | 2-Amino-3-carboxymuconate semialdehyde + H+ => 2-Aminomuconate semialdehyde + CO2 | cytosol | 4.1.1.45 | rhz:RHPLAN_15100 | -
rxn02084_c: Acetyl-CoA:aralkylamine N-acetyltransferase | Serotonin + Acetyl-CoA => N-Acetylserotonin + CoA + H+ | cytosol | 2.3.1.87 | eame:GXP68_21665 or pek:FFJ24_003525 | -
rxn00478_c: L-tryptophan:oxygen 2,3-oxidoreductase (decyclizing) | O2 + L-Tryptophan => N-Formylkynurenine | cytosol | 1.13.11.11, 1.13.11.52 | - | -

Genes: htq:FRZ44_18740, sphl:LPB140_11355, vei:Veis_0353, lagg:B0E33_10030, lro:LOCK900_2254, rhz:RHPLAN_15100, eame:GXP68_21665, pek:FFJ24_003525